# Cardiolipin Biosynthesis CL(20:4(5Z,8Z,11Z,14Z)/18:2(9Z,12Z)/16:1(9Z)/16:0) (SMP0704128)

Organism: Rattus norvegicus
Category: Metabolite Pathway / Metabolic
Propagated by homology from SMP0242874

## Description
Cardiolipin (CL) is an important component of the inner mitochondrial membrane where it constitutes about 20% of the total lipid composition. It is essential for the optimal function of numerous enzymes that are involved in mitochondrial energy metabolism (Wikipedia). Cardiolipin biosynthesis occurs mainly in the mitochondria, but there also exists an alternative synthesis route for CDP-diacylglycerol that takes place in the endoplasmic reticulum. This second route may supplement this pathway. All membrane-localized enzymes are coloured dark green in the image. First, dihydroxyacetone phosphate (or glycerone phosphate) from glycolysis is used by the cytosolic enzyme glycerol-3-phosphate dehydrogenase [NAD(+)] to synthesize sn-glycerol 3-phosphate. Second, the mitochondrial outer membrane enzyme glycerol-3-phosphate acyltransferase esterifies an acyl-group to the sn-1 position of sn-glycerol 3-phosphate to form 1-acyl-sn-glycerol 3-phosphate (lysophosphatidic acid or LPA). Third, the enzyme 1-acyl-sn-glycerol-3-phosphate acyltransferase converts LPA into phosphatidic acid (PA or 1,2-diacyl-sn-glycerol 3-phosphate) by esterifying an acyl-group to the sn-2 position of the glycerol backbone. PA is then transferred to the inner mitochondrial membrane to continue cardiolipin synthesis. Fourth, magnesium-dependent phosphatidate cytidylyltransferase catalyzes the conversion of PA into CDP-diacylglycerol. Fifth, CDP-diacylglycerol--glycerol-3-phosphate 3-phosphatidyltransferase synthesizes phosphatidylglycerophosphate (PGP). Sixth, phosphatidylglycerophosphatase and protein-tyrosine phosphatase dephosphorylates PGP to form phosphatidylglycerol (PG). Last, cardiolipin synthase catalyzes the synthesis of cardiolipin by transferring a phosphatidyl group from a second CDP-diacylglycerol to PG. It requires a divalent metal cation cofactor.

## References
PMID 15057822, PMID 22673903, PMID 15489334, PMID 15632090